BC07_57 (blhansen/GEM_method_review): Fructose and mannose metabolism
Organism: an organism or community that the file does not name
10 reactions and 17 genes.
The model file names no subsystems; reactions are grouped by the subsystem or pathway that their identifiers have in BiGG, VMH, KEGG or MetaCyc, so a group may be only a fragment of its pathway.

- ATP(4-) + L-fucose → ADP(3-) + L-fucopyranose 1-phosphate + H+ in the cytoplasm. Fucokinase (EC 2.7.1.52), encoded by HGNC:29500.
- L-fucopyranose 1-phosphate + GTP(4-) + H+ ⇌ GDP-L-fucose(2-) + diphosphate(3-) in the cytoplasm. fucose-1-phosphate guanylyltransferase (EC 2.7.7.30), encoded by HGNC:19661 or HGNC:3825.
- D-glucopyranose + H+ + NADPH(4-) → NADP(3-) + sorbitol in the cytoplasm. aldose reductase (EC 1.1.1.19, 1.1.1.2, 1.1.1.21), encoded by HGNC:380 or HGNC:381 or HGNC:389.
- NAD(1-) + sorbitol → D-fructose + H+ + NADH(2-) in the cytoplasm. sorbitol dehydrogenase (EC 1.1.1.14, 1.1.1.15), encoded by HGNC:11184.
- ATP(4-) + D-fructose → ADP(3-) + keto-D-fructose 1-phosphate + H+ in the cytoplasm. ketohexokinase (EC 2.7.1.3), encoded by HGNC:6315.
- keto-D-fructose 1-phosphate ⇌ glycerone phosphate(2-) + D-glyceraldehyde in the cytoplasm. D-Fructose 1-phosphate D-glyceraldehyde-3-phosphate-lyase (EC 4.1.2.13), encoded by HGNC:414 or HGNC:417 or HGNC:418.
- ATP(4-) + D-glyceraldehyde → ADP(3-) + glyceraldehyde 3-phosphate(2-) + H+ in the cytoplasm. triokinase (EC 2.7.1.28), no gene assigned.
- beta-D-fructofuranose 2,6-bisphosphate(4-) + H2O → D-fructose 6-phosphate(2-) + phosphate in the cytoplasm. Fructose-2,6-bisphosphate 2-phosphatase (EC 3.1.3.46), encoded by HGNC:3606 or HGNC:3607 or HGNC:8872 or HGNC:8873 or HGNC:8874 or HGNC:8875.
- ATP(4-) + D-fructose 6-phosphate(2-) → ADP(3-) + beta-D-fructofuranose 2,6-bisphosphate(4-) + H+ in the cytoplasm. 6-phosphofructo-2-kinase (EC 2.7.1.105), encoded by HGNC:8872 or HGNC:8873 or HGNC:8874 or HGNC:8875.
- D-fructose 6-phosphate(2-) + UTP(4-) → keto-D-fructose 1,6-bisphosphate + H+ + UDP(3-) in the cytoplasm. UTP:D-fructose-6-phosphate 1-phosphotransferase EC:2.7.1.11, no gene assigned.

Genes: HGNC:19661, HGNC:3825, HGNC:414, HGNC:417, HGNC:418, HGNC:3606, HGNC:3607, HGNC:8872, HGNC:8873, HGNC:8874, HGNC:8875, HGNC:29500, HGNC:6315, HGNC:11184, HGNC:380, HGNC:381, HGNC:389